modelKMX_PHO (edkerk/pcSecYeastSpecies): Reactions with no subsystem (part 33 of 106)
Organism: an organism or community that the file does not name
17128 reactions and 738 genes.

7116. r_KLMA_60420_subunit_degradation
   640 ATP + 640 H2O + KLMA 60420 subunit → 640 H+ + 640 ADP + 640 phosphate + 54 L-glycine + 28 L-serine + 39 L-glutamate + 13 L-glutamine + 22 L-aspartate + 46 L-alanine + 15 L-asparagine + 16 L-arginine + 25 L-threonine + 4 L-cysteine + L-tryptophan + 11 L-methionine + 41 L-leucine + 41 L-valine + 38 L-isoleucine + 43 L-lysine + 16 L-proline + 12 L-histidine + 15 L-phenylalanine + 14 L-tyrosine  (cytoplasm)

7117. KLMA_60420_DSB Mature
   KLMA 60420 DSB[Golgi] → KLMA 60420 DSB mature[Golgi]  (Golgi)

7118. KLMA 60426 M9 ERAD2B
   KLMA_60426_M9_misf → KLMA_60426_M9_misf_G1  (endoplasmic reticulum)

7119. KLMA 60426 M9 GPImisfoldII
   KLMA_60426_M9_misf_G3 → KLMA_60426_M9_misf_G4  (endoplasmic reticulum)

7120. KLMA 60426 M9 sec Cue1p Ubc6p Ubc7p Hrd1p Hrd3p Der1p complex
   KLMA_60426_M9_misf_G4 → KLMA_60426_M9_misf_G5  (endoplasmic reticulum)

7121. KLMA 60426 M9 ERADM2 sec Cue1p Ubc6p Ubc7p Doa10p complex
   KLMA_60426_M9_misf_G4 → KLMA_60426_M9_misf_G5  (endoplasmic reticulum)

7122. KLMA_60426_degradation_misfolding_c
   KLMA 60426 misfolding → KLMA 60426 subunit  (cytoplasm)

7123. r_KLMA_60426_subunit_degradation
   478 ATP + 478 H2O + KLMA 60426 subunit → 478 H+ + 478 ADP + 478 phosphate + 24 L-glycine + 25 L-serine + 32 L-glutamate + 8 L-glutamine + 18 L-aspartate + 19 L-alanine + 18 L-asparagine + 17 L-arginine + 16 L-threonine + 8 L-cysteine + 5 L-tryptophan + 13 L-methionine + 35 L-leucine + 23 L-valine + 26 L-isoleucine + 23 L-lysine + 13 L-proline + 11 L-histidine + 21 L-phenylalanine + 14 L-tyrosine  (cytoplasm)

7124. KLMA 60426 M9 cycle accumulation
   KLMA_60426_M9_misf → KLMA_60426_M9_misf2  (endoplasmic reticulum)

7125. KLMA 60426 M8 GLNG Golgi N linked glycosylation I sec Och1p complex
   3 GDP-alpha-D-mannose[Golgi] + KLMA 60426 M8[Golgi] → 3 GDP[Golgi] + KLMA 60426 M8 GNG G1[Golgi]  (Golgi)

7126. KLMA 60426 M8 GLNG Golgi N linked glycosylation II sec MPOLI complex
   3 GDP-alpha-D-mannose[Golgi] + KLMA 60426 M8 GNG G1[Golgi] → 3 GDP[Golgi] + KLMA 60426 M8 GNG G2[Golgi]  (Golgi)

7127. KLMA 60426 M8 GLNG Golgi N linked glycosylation III sec MPoLII complex
   23.4 GDP-alpha-D-mannose[Golgi] + KLMA 60426 M8 GNG G2[Golgi] → 23.4 GDP[Golgi] + KLMA 60426 M8 GNG G3[Golgi]  (Golgi)

7128. KLMA 60426 M8 GLNG Golgi N linked glycosylation II sec Mnn1p Mnn2p Mnn5p complex
   3 GDP-alpha-D-mannose[Golgi] + KLMA 60426 M8 GNG G3[Golgi] → 3 GDP[Golgi] + KLMA 60426 M8 GNG G4[Golgi]  (Golgi)

7129. KLMA_60426_M8_GNG_G4 Mature
   KLMA 60426 M8 GNG G4[Golgi] → KLMA 60426 M8 GNG G4 mature[Golgi]  (Golgi)

7130. KLMA_60426_M8_GNG_G4_mature_GLER3_final demand
   KLMA_60426_mature → KLMA_60426_folding  (endoplasmic reticulum)

7131. KLMA 60455 OG M1 M9 ERAD2B
   KLMA_60455_OG_M1_M9_misf → KLMA_60455_OG_M1_M9_misf_G1  (endoplasmic reticulum)

7132. KLMA 60455 OG M1 M9 GPImisfoldII
   KLMA_60455_OG_M1_M9_misf_G3 → KLMA_60455_OG_M1_M9_misf_G4  (endoplasmic reticulum)

7133. KLMA 60455 OG M1 M9 sec Cue1p Ubc6p Ubc7p Hrd1p Hrd3p Der1p complex
   KLMA_60455_OG_M1_M9_misf_G4 → KLMA_60455_OG_M1_M9_misf_G5  (endoplasmic reticulum)

7134. KLMA 60455 OG M1 M9 ERADM2 sec Cue1p Ubc6p Ubc7p Doa10p complex
   KLMA_60455_OG_M1_M9_misf_G4 → KLMA_60455_OG_M1_M9_misf_G5  (endoplasmic reticulum)

7135. KLMA_60455_degradation_misfolding_c
   KLMA 60455 misfolding → KLMA 60455 subunit  (cytoplasm)

7136. r_KLMA_60455_subunit_degradation
   804 ATP + 804 H2O + KLMA 60455 subunit → 804 H+ + 804 ADP + 804 phosphate + 47 L-glycine + 43 L-serine + 42 L-glutamate + 18 L-glutamine + 46 L-aspartate + 28 L-alanine + 33 L-asparagine + 21 L-arginine + 35 L-threonine + 5 L-cysteine + 18 L-tryptophan + 20 L-methionine + 62 L-leucine + 34 L-valine + 29 L-isoleucine + 41 L-lysine + 26 L-proline + 16 L-histidine + 28 L-phenylalanine + 28 L-tyrosine  (cytoplasm)

7137. KLMA 60455 OG M1 M9 cycle accumulation
   KLMA_60455_OG_M1_M9_misf → KLMA_60455_OG_M1_M9_misf2  (endoplasmic reticulum)

7138. KLMA 60455 OG M1 M8 GLNG Golgi N linked glycosylation I sec Och1p complex
   6 GDP-alpha-D-mannose[Golgi] + KLMA 60455 OG M1 M8[Golgi] → 6 GDP[Golgi] + KLMA 60455 OG M1 M8 GNG G1[Golgi]  (Golgi)

7139. KLMA 60455 OG M1 M8 GLNG Golgi N linked glycosylation II sec MPOLI complex
   6 GDP-alpha-D-mannose[Golgi] + KLMA 60455 OG M1 M8 GNG G1[Golgi] → 6 GDP[Golgi] + KLMA 60455 OG M1 M8 GNG G2[Golgi]  (Golgi)

7140. KLMA 60455 OG M1 M8 GLNG Golgi N linked glycosylation III sec MPoLII complex
   46.8 GDP-alpha-D-mannose[Golgi] + KLMA 60455 OG M1 M8 GNG G2[Golgi] → 46.8 GDP[Golgi] + KLMA 60455 OG M1 M8 GNG G3[Golgi]  (Golgi)

7141. KLMA 60455 OG M1 M8 GLNG Golgi N linked glycosylation II sec Mnn1p Mnn2p Mnn5p complex
   6 GDP-alpha-D-mannose[Golgi] + KLMA 60455 OG M1 M8 GNG G3[Golgi] → 6 GDP[Golgi] + KLMA 60455 OG M1 M8 GNG G4[Golgi]  (Golgi)

7142. KLMA 60455 OG M1 M8 GNG G4 GLOG Golgi O linked manosylation I sec Kre2p ktr1p ktr3p complex
   6 GDP-alpha-D-mannose[Golgi] + KLMA 60455 OG M1 M8 GNG G4[Golgi] → 6 GDP[Golgi] + KLMA 60455 OG M1 M8 GNG G4 GOG G1[Golgi]  (Golgi)

7143. KLMA 60455 OG M1 M8 GNG G4 GLOG Golgi O linked manosylation II sec Mnn1p complex
   4 GDP-alpha-D-mannose[Golgi] + KLMA 60455 OG M1 M8 GNG G4 GOG G1[Golgi] → 4 GDP[Golgi] + KLMA 60455 OG M1 M8 GNG G4 GOG G2[Golgi]  (Golgi)

7144. KLMA_60455_OG_M1_M8_GNG_G4_GOG_G2 Mature
   KLMA 60455 OG M1 M8 GNG G4 GOG G2[Golgi] → KLMA 60455 OG M1 M8 GNG G4 GOG G2 mature[Golgi]  (Golgi)

7145. KLMA_60455_OG_M1_M8_GNG_G4_GOG_G2_mature_GLER3_final demand
   KLMA_60455_mature → KLMA_60455_folding  (endoplasmic reticulum)

7146. KLMA_60457_ERAD2B
   KLMA_60457_misf → KLMA_60457_misf_G1  (endoplasmic reticulum)

7147. KLMA_60457_ER no real function3
   KLMA_60457_misf_G1 → KLMA_60457_misf_G2  (endoplasmic reticulum)

7148. KLMA_60457_ER no real function4
   KLMA_60457_misf_G2 → KLMA_60457_misf_G3  (endoplasmic reticulum)

7149. KLMA 60457 GPImisfoldII
   KLMA_60457_misf_G3 → KLMA_60457_misf_G4  (endoplasmic reticulum)

7150. KLMA_60457_Survaliancecplx formation of misfoled protein_Yos9p_Hrd3p_Hrd1p_Usa1p_Der1p
   KLMA_60457_misf_G4 → KLMA_60457_misf_G5  (endoplasmic reticulum)

7151. KLMA 60457 ERAD sec Dsk2p Rad23p Uba1p complex
   KLMA 60457 misf G6 → KLMA 60457 misfolding  (cytoplasm)

7152. KLMA_60457_degradation_misfolding_c
   KLMA 60457 misfolding → KLMA 60457 subunit  (cytoplasm)

7153. r_KLMA_60457_subunit_degradation
   262 ATP + 262 H2O + KLMA 60457 subunit → 262 H+ + 262 ADP + 262 phosphate + 15 L-glycine + 10 L-serine + 13 L-glutamate + 8 L-glutamine + 12 L-aspartate + 14 L-alanine + 10 L-asparagine + 5 L-arginine + 12 L-threonine + 4 L-tryptophan + 7 L-methionine + 21 L-leucine + 10 L-valine + 12 L-isoleucine + 9 L-lysine + 8 L-proline + 7 L-histidine + 12 L-phenylalanine + 14 L-tyrosine  (cytoplasm)

7154. KLMA_60457_cycle_accumulation
   KLMA_60457_misf → KLMA_60457_misf2  (endoplasmic reticulum)

7155. KLMA_60457 Mature
   KLMA_60457[Golgi] → KLMA 60457 mature[Golgi]  (Golgi)

7156. KLMA_60462 folding into m
   KLMA 60462 peptide → KLMA 60462 folding  (mitochondrion)

7157. KLMA_60462 Misfolding
   KLMA 60462 folding → KLMA 60462 misfolding  (mitochondrion)

7158. KLMA_60462 Misfolding
   KLMA 60462 misfolding → KLMA 60462 subunit  (mitochondrion)

7159. KLMA_60465_ERAD2B
   KLMA_60465_misf → KLMA_60465_misf_G1  (endoplasmic reticulum)

7160. KLMA_60465_ER no real function3
   KLMA_60465_misf_G1 → KLMA_60465_misf_G2  (endoplasmic reticulum)

7161. KLMA_60465_ER no real function4
   KLMA_60465_misf_G2 → KLMA_60465_misf_G3  (endoplasmic reticulum)

7162. KLMA 60465 GPImisfoldII
   KLMA_60465_misf_G3 → KLMA_60465_misf_G4  (endoplasmic reticulum)

7163. KLMA_60465_Survaliancecplx formation of misfoled protein_Yos9p_Hrd3p_Hrd1p_Usa1p_Der1p
   KLMA_60465_misf_G4 → KLMA_60465_misf_G5  (endoplasmic reticulum)

7164. KLMA 60465 ERAD sec Dsk2p Rad23p Uba1p complex
   KLMA 60465 misf G6 → KLMA 60465 misfolding  (cytoplasm)

7165. KLMA_60465_degradation_misfolding_c
   KLMA 60465 misfolding → KLMA 60465 subunit  (cytoplasm)

7166. r_KLMA_60465_subunit_degradation
   1115 ATP + 1115 H2O + KLMA 60465 subunit → 1115 H+ + 1115 ADP + 1115 phosphate + 46 L-glycine + 92 L-serine + 40 L-glutamate + 33 L-glutamine + 33 L-aspartate + 56 L-alanine + 33 L-asparagine + 20 L-arginine + 58 L-threonine + 8 L-cysteine + 12 L-tryptophan + 34 L-methionine + 92 L-leucine + 58 L-valine + 82 L-isoleucine + 48 L-lysine + 36 L-proline + 14 L-histidine + 41 L-phenylalanine + 23 L-tyrosine  (cytoplasm)

7167. KLMA_60465_cycle_accumulation
   KLMA_60465_misf → KLMA_60465_misf2  (endoplasmic reticulum)

7168. KLMA_60465 Mature
   KLMA_60465[Golgi] → KLMA 60465 mature[Golgi]  (Golgi)

7169. KLMA_60482 folding into m
   KLMA 60482 peptide → KLMA 60482 folding  (mitochondrion)

7170. KLMA_60482 Misfolding
   KLMA 60482 folding → KLMA 60482 misfolding  (mitochondrion)

7171. KLMA_60482 Misfolding
   KLMA 60482 misfolding → KLMA 60482 subunit  (mitochondrion)

7172. KLMA_60493 folding into n
   KLMA 60493 peptide → KLMA 60493 folding  (nucleus)

7173. KLMA_60493 Misfolding
   KLMA 60493 folding → KLMA 60493 misfolding  (nucleus)

7174. KLMA_60493 Misfolding
   KLMA 60493 misfolding → KLMA 60493 subunit  (nucleus)

7175. KLMA_60506_ERAD2B
   KLMA_60506_misf → KLMA_60506_misf_G1  (endoplasmic reticulum)

7176. KLMA_60506_ER no real function3
   KLMA_60506_misf_G1 → KLMA_60506_misf_G2  (endoplasmic reticulum)

7177. KLMA_60506_ER no real function4
   KLMA_60506_misf_G2 → KLMA_60506_misf_G3  (endoplasmic reticulum)

7178. KLMA 60506 GPImisfoldII
   KLMA_60506_misf_G3 → KLMA_60506_misf_G4  (endoplasmic reticulum)

7179. KLMA 60506 sec Cue1p Ubc6p Ubc7p Hrd1p Hrd3p Der1p complex
   KLMA_60506_misf_G4 → KLMA_60506_misf_G5  (endoplasmic reticulum)

7180. KLMA_60506_ERADM2_sec_Cue1p_Ubc6p_Ubc7p_Doa10p_complex
   KLMA_60506_misf_G4 → KLMA_60506_misf_G5  (endoplasmic reticulum)

7181. KLMA 60506 ERAD sec Dsk2p Rad23p Uba1p complex
   KLMA 60506 misf G6 → KLMA 60506 misfolding  (cytoplasm)

7182. KLMA_60506_degradation_misfolding_c
   KLMA 60506 misfolding → KLMA 60506 subunit  (cytoplasm)

7183. r_KLMA_60506_subunit_degradation
   453 ATP + 453 H2O + KLMA 60506 subunit → 453 H+ + 453 ADP + 453 phosphate + 25 L-glycine + 20 L-serine + 18 L-glutamate + 19 L-glutamine + 25 L-aspartate + 20 L-alanine + 16 L-asparagine + 14 L-arginine + 21 L-threonine + 3 L-cysteine + 3 L-tryptophan + 5 L-methionine + 40 L-leucine + 26 L-valine + 20 L-isoleucine + 26 L-lysine + 16 L-proline + 7 L-histidine + 10 L-phenylalanine + 16 L-tyrosine  (cytoplasm)

7184. KLMA_60506_cycle_accumulation
   KLMA_60506_misf → KLMA_60506_misf2  (endoplasmic reticulum)

7185. KLMA_60506 Mature
   KLMA_60506[Golgi] → KLMA 60506 mature[Golgi]  (Golgi)

7186. KLMA_60506_mature_GLER3_final demand
   KLMA_60506_mature → KLMA_60506_folding  (endoplasmic reticulum)

7187. KLMA_60507_ERAD2B
   KLMA_60507_misf → KLMA_60507_misf_G1  (endoplasmic reticulum)

7188. KLMA_60507_ER no real function3
   KLMA_60507_misf_G1 → KLMA_60507_misf_G2  (endoplasmic reticulum)

7189. KLMA_60507_ER no real function4
   KLMA_60507_misf_G2 → KLMA_60507_misf_G3  (endoplasmic reticulum)

7190. KLMA 60507 GPImisfoldII
   KLMA_60507_misf_G3 → KLMA_60507_misf_G4  (endoplasmic reticulum)

7191. KLMA_60507_Survaliancecplx formation of misfoled protein_Yos9p_Hrd3p_Hrd1p_Usa1p_Der1p
   KLMA_60507_misf_G4 → KLMA_60507_misf_G5  (endoplasmic reticulum)

7192. KLMA 60507 ERAD sec Dsk2p Rad23p Uba1p complex
   KLMA 60507 misf G6 → KLMA 60507 misfolding  (cytoplasm)

7193. KLMA_60507_degradation_misfolding_c
   KLMA 60507 misfolding → KLMA 60507 subunit  (cytoplasm)

7194. r_KLMA_60507_subunit_degradation
   1056 ATP + 1056 H2O + KLMA 60507 subunit → 1056 H+ + 1056 ADP + 1056 phosphate + 60 L-glycine + 100 L-serine + 40 L-glutamate + 28 L-glutamine + 29 L-aspartate + 57 L-alanine + 54 L-asparagine + 35 L-arginine + 44 L-threonine + 6 L-cysteine + 9 L-tryptophan + 20 L-methionine + 74 L-leucine + 53 L-valine + 48 L-isoleucine + 37 L-lysine + 30 L-proline + 16 L-histidine + 47 L-phenylalanine + 27 L-tyrosine  (cytoplasm)

7195. KLMA_60507_cycle_accumulation
   KLMA_60507_misf → KLMA_60507_misf2  (endoplasmic reticulum)

7196. KLMA_60507 Mature
   KLMA_60507[Golgi] → KLMA 60507 mature[Golgi]  (Golgi)

7197. KLMA 60515 M9 ERAD2B
   KLMA_60515_M9_misf → KLMA_60515_M9_misf_G1  (endoplasmic reticulum)

7198. KLMA 60515 M9 GPImisfoldII
   KLMA_60515_M9_misf_G3 → KLMA_60515_M9_misf_G4  (endoplasmic reticulum)

7199. KLMA_60515_M9_Survaliancecplx formation of misfoled protein_Yos9p_Hrd3p_Hrd1p_Usa1p_Der1p
   KLMA_60515_M9_misf_G4 → KLMA_60515_M9_misf_G5  (endoplasmic reticulum)

7200. KLMA_60515_degradation_misfolding_c
   KLMA 60515 misfolding → KLMA 60515 subunit  (cytoplasm)

7201. r_KLMA_60515_subunit_degradation
   348 ATP + 348 H2O + KLMA 60515 subunit → 348 H+ + 348 ADP + 348 phosphate + 19 L-glycine + 19 L-serine + 6 L-glutamate + 6 L-glutamine + 11 L-aspartate + 19 L-alanine + 12 L-asparagine + 11 L-arginine + 18 L-threonine + 4 L-cysteine + 5 L-tryptophan + 12 L-methionine + 19 L-leucine + 18 L-valine + 27 L-isoleucine + 18 L-lysine + 11 L-proline + 5 L-histidine + 14 L-phenylalanine + 15 L-tyrosine  (cytoplasm)

7202. KLMA 60515 M9 cycle accumulation
   KLMA_60515_M9_misf → KLMA_60515_M9_misf2  (endoplasmic reticulum)

7203. KLMA 60515 M8 GLNG Golgi N linked glycosylation I sec Och1p complex
   2 GDP-alpha-D-mannose[Golgi] + KLMA 60515 M8[Golgi] → 2 GDP[Golgi] + KLMA 60515 M8 GNG G1[Golgi]  (Golgi)

7204. KLMA 60515 M8 GLNG Golgi N linked glycosylation II sec MPOLI complex
   2 GDP-alpha-D-mannose[Golgi] + KLMA 60515 M8 GNG G1[Golgi] → 2 GDP[Golgi] + KLMA 60515 M8 GNG G2[Golgi]  (Golgi)

7205. KLMA 60515 M8 GLNG Golgi N linked glycosylation III sec MPoLII complex
   15.6 GDP-alpha-D-mannose[Golgi] + KLMA 60515 M8 GNG G2[Golgi] → 15.6 GDP[Golgi] + KLMA 60515 M8 GNG G3[Golgi]  (Golgi)

7206. KLMA 60515 M8 GLNG Golgi N linked glycosylation II sec Mnn1p Mnn2p Mnn5p complex
   2 GDP-alpha-D-mannose[Golgi] + KLMA 60515 M8 GNG G3[Golgi] → 2 GDP[Golgi] + KLMA 60515 M8 GNG G4[Golgi]  (Golgi)

7207. KLMA_60515_M8_GNG_G4 Mature
   KLMA 60515 M8 GNG G4[Golgi] → KLMA 60515 M8 GNG G4 mature[Golgi]  (Golgi)

7208. KLMA 60520 M9 ERAD2B
   KLMA_60520_M9_misf → KLMA_60520_M9_misf_G1  (endoplasmic reticulum)

7209. KLMA 60520 M9 GPImisfoldII
   KLMA_60520_M9_misf_G3 → KLMA_60520_M9_misf_G4  (endoplasmic reticulum)

7210. KLMA_60520_M9_Survaliancecplx formation of misfoled protein_Yos9p_Hrd3p_Hrd1p_Usa1p_Der1p
   KLMA_60520_M9_misf_G4 → KLMA_60520_M9_misf_G5  (endoplasmic reticulum)

7211. KLMA_60520_degradation_misfolding_c
   KLMA 60520 misfolding → KLMA 60520 subunit  (cytoplasm)

7212. r_KLMA_60520_subunit_degradation
   874 ATP + 874 H2O + KLMA 60520 subunit → 874 H+ + 874 ADP + 874 phosphate + 38 L-glycine + 50 L-serine + 33 L-glutamate + 19 L-glutamine + 22 L-aspartate + 34 L-alanine + 36 L-asparagine + 27 L-arginine + 40 L-threonine + 15 L-cysteine + 27 L-tryptophan + 18 L-methionine + 50 L-leucine + 57 L-valine + 42 L-isoleucine + 38 L-lysine + 23 L-proline + 20 L-histidine + 48 L-phenylalanine + 37 L-tyrosine  (cytoplasm)

7213. KLMA 60520 M9 cycle accumulation
   KLMA_60520_M9_misf → KLMA_60520_M9_misf2  (endoplasmic reticulum)

7214. KLMA 60520 M8 GLNG Golgi N linked glycosylation I sec Och1p complex
   5 GDP-alpha-D-mannose[Golgi] + KLMA 60520 M8[Golgi] → 5 GDP[Golgi] + KLMA 60520 M8 GNG G1[Golgi]  (Golgi)

7215. KLMA 60520 M8 GLNG Golgi N linked glycosylation II sec MPOLI complex
   5 GDP-alpha-D-mannose[Golgi] + KLMA 60520 M8 GNG G1[Golgi] → 5 GDP[Golgi] + KLMA 60520 M8 GNG G2[Golgi]  (Golgi)

7216. KLMA 60520 M8 GLNG Golgi N linked glycosylation III sec MPoLII complex
   39 GDP-alpha-D-mannose[Golgi] + KLMA 60520 M8 GNG G2[Golgi] → 39 GDP[Golgi] + KLMA 60520 M8 GNG G3[Golgi]  (Golgi)

7217. KLMA 60520 M8 GLNG Golgi N linked glycosylation II sec Mnn1p Mnn2p Mnn5p complex
   5 GDP-alpha-D-mannose[Golgi] + KLMA 60520 M8 GNG G3[Golgi] → 5 GDP[Golgi] + KLMA 60520 M8 GNG G4[Golgi]  (Golgi)

7218. KLMA_60520_M8_GNG_G4 Mature
   KLMA 60520 M8 GNG G4[Golgi] → KLMA 60520 M8 GNG G4 mature[Golgi]  (Golgi)

7219. KLMA_60527 folding into m
   KLMA 60527 peptide → KLMA 60527 folding  (mitochondrion)

7220. KLMA_60527 Misfolding
   KLMA 60527 folding → KLMA 60527 misfolding  (mitochondrion)

7221. KLMA_60527 Misfolding
   KLMA 60527 misfolding → KLMA 60527 subunit  (mitochondrion)

7222. KLMA_60529 folding into m
   KLMA 60529 peptide → KLMA 60529 folding  (mitochondrion)

7223. KLMA_60529 Misfolding
   KLMA 60529 folding → KLMA 60529 misfolding  (mitochondrion)

7224. KLMA_60529 Misfolding
   KLMA 60529 misfolding → KLMA 60529 subunit  (mitochondrion)

7225. KLMA_60531_ERAD2B
   KLMA_60531_misf → KLMA_60531_misf_G1  (endoplasmic reticulum)

7226. KLMA_60531_ER no real function3
   KLMA_60531_misf_G1 → KLMA_60531_misf_G2  (endoplasmic reticulum)

7227. KLMA_60531_ER no real function4
   KLMA_60531_misf_G2 → KLMA_60531_misf_G3  (endoplasmic reticulum)

7228. KLMA 60531 GPImisfoldII
   KLMA_60531_misf_G3 → KLMA_60531_misf_G4  (endoplasmic reticulum)

7229. KLMA_60531_Survaliancecplx formation of misfoled protein_Yos9p_Hrd3p_Hrd1p_Usa1p_Der1p
   KLMA_60531_misf_G4 → KLMA_60531_misf_G5  (endoplasmic reticulum)

7230. KLMA 60531 ERAD sec Dsk2p Rad23p Uba1p complex
   KLMA 60531 misf G6 → KLMA 60531 misfolding  (cytoplasm)

7231. KLMA_60531_degradation_misfolding_c
   KLMA 60531 misfolding → KLMA 60531 subunit  (cytoplasm)

7232. r_KLMA_60531_subunit_degradation
   399 ATP + 399 H2O + KLMA 60531 subunit → 399 H+ + 399 ADP + 399 phosphate + 21 L-glycine + 36 L-serine + 9 L-glutamate + 11 L-glutamine + 7 L-aspartate + 21 L-alanine + 18 L-asparagine + 11 L-arginine + 22 L-threonine + 3 L-cysteine + 4 L-tryptophan + 9 L-methionine + 39 L-leucine + 14 L-valine + 24 L-isoleucine + 22 L-lysine + 7 L-proline + 6 L-histidine + 9 L-phenylalanine + 15 L-tyrosine  (cytoplasm)

7233. KLMA_60531_cycle_accumulation
   KLMA_60531_misf → KLMA_60531_misf2  (endoplasmic reticulum)

7234. KLMA_60531 Mature
   KLMA_60531[Golgi] → KLMA 60531 mature[Golgi]  (Golgi)

7235. KLMA_60541 folding into m
   KLMA 60541 peptide → KLMA 60541 folding  (mitochondrion)

7236. KLMA_60541 Misfolding
   KLMA 60541 folding → KLMA 60541 misfolding  (mitochondrion)

7237. KLMA_60541 Misfolding
   KLMA 60541 misfolding → KLMA 60541 subunit  (mitochondrion)

7238. KLMA_60542_ERAD2B
   KLMA_60542_misf → KLMA_60542_misf_G1  (endoplasmic reticulum)

7239. KLMA_60542_ER no real function3
   KLMA_60542_misf_G1 → KLMA_60542_misf_G2  (endoplasmic reticulum)

7240. KLMA_60542_ER no real function4
   KLMA_60542_misf_G2 → KLMA_60542_misf_G3  (endoplasmic reticulum)

7241. KLMA 60542 GPImisfoldII
   KLMA_60542_misf_G3 → KLMA_60542_misf_G4  (endoplasmic reticulum)

7242. KLMA_60542_Survaliancecplx formation of misfoled protein_Yos9p_Hrd3p_Hrd1p_Usa1p_Der1p
   KLMA_60542_misf_G4 → KLMA_60542_misf_G5  (endoplasmic reticulum)

7243. KLMA 60542 ERAD sec Dsk2p Rad23p Uba1p complex
   KLMA 60542 misf G6 → KLMA 60542 misfolding  (cytoplasm)

7244. KLMA_60542_degradation_misfolding_c
   KLMA 60542 misfolding → KLMA 60542 subunit  (cytoplasm)

7245. r_KLMA_60542_subunit_degradation
   386 ATP + 386 H2O + KLMA 60542 subunit → 386 H+ + 386 ADP + 386 phosphate + 17 L-glycine + 14 L-serine + 18 L-glutamate + 12 L-glutamine + 14 L-aspartate + 29 L-alanine + 14 L-asparagine + 20 L-arginine + 17 L-threonine + 5 L-cysteine + 3 L-tryptophan + 10 L-methionine + 28 L-leucine + 21 L-valine + 17 L-isoleucine + 17 L-lysine + 14 L-proline + 5 L-histidine + 9 L-phenylalanine + 14 L-tyrosine  (cytoplasm)

7246. KLMA_60542_cycle_accumulation
   KLMA_60542_misf → KLMA_60542_misf2  (endoplasmic reticulum)

7247. KLMA_60542 Mature
   KLMA_60542[Golgi] → KLMA 60542 mature[Golgi]  (Golgi)

7248. KLMA_60542_mature_GLER3_final demand
   KLMA_60542_mature → KLMA_60542_folding  (endoplasmic reticulum)

7249. KLMA 60553 OG M1 ERAD2B
   KLMA_60553_OG_M1_misf → KLMA_60553_OG_M1_misf_G1  (endoplasmic reticulum)

7250. KLMA_60553_OG_M1_ER no real function3
   KLMA_60553_OG_M1_misf_G1 → KLMA_60553_OG_M1_misf_G2  (endoplasmic reticulum)

7251. KLMA_60553_OG_M1_ER no real function4
   KLMA_60553_OG_M1_misf_G2 → KLMA_60553_OG_M1_misf_G3  (endoplasmic reticulum)

7252. KLMA 60553 OG M1 GPImisfoldII
   KLMA_60553_OG_M1_misf_G3 → KLMA_60553_OG_M1_misf_G4  (endoplasmic reticulum)

7253. KLMA_60553_OG_M1_Survaliancecplx formation of misfoled protein_Yos9p_Hrd3p_Hrd1p_Usa1p_Der1p
   KLMA_60553_OG_M1_misf_G4 → KLMA_60553_OG_M1_misf_G5  (endoplasmic reticulum)

7254. KLMA_60553_degradation_misfolding_c
   KLMA 60553 misfolding → KLMA 60553 subunit  (cytoplasm)

7255. r_KLMA_60553_subunit_degradation
   695 ATP + 695 H2O + KLMA 60553 subunit → 695 H+ + 695 ADP + 695 phosphate + 47 L-glycine + 25 L-serine + 42 L-glutamate + 15 L-glutamine + 37 L-aspartate + 31 L-alanine + 20 L-asparagine + 19 L-arginine + 35 L-threonine + 3 L-cysteine + 12 L-tryptophan + 14 L-methionine + 47 L-leucine + 17 L-valine + 33 L-isoleucine + 37 L-lysine + 33 L-proline + 13 L-histidine + 28 L-phenylalanine + 28 L-tyrosine  (cytoplasm)

7256. KLMA 60553 OG M1 cycle accumulation
   KLMA_60553_OG_M1_misf → KLMA_60553_OG_M1_misf2  (endoplasmic reticulum)

7257. KLMA 60553 OG M1 GLOG Golgi O linked manosylation I sec Kre2p ktr1p ktr3p complex
   3 GDP-alpha-D-mannose[Golgi] + KLMA 60553 OG M1[Golgi] → 3 GDP[Golgi] + KLMA 60553 OG M1 GOG G1[Golgi]  (Golgi)

7258. KLMA 60553 OG M1 GLOG Golgi O linked manosylation II sec Mnn1p complex
   2 GDP-alpha-D-mannose[Golgi] + KLMA 60553 OG M1 GOG G1[Golgi] → 2 GDP[Golgi] + KLMA 60553 OG M1 GOG G2[Golgi]  (Golgi)

7259. KLMA_60553_OG_M1_GOG_G2 Mature
   KLMA 60553 OG M1 GOG G2[Golgi] → KLMA 60553 OG M1 GOG G2 mature[Golgi]  (Golgi)

7260. KLMA_60556_ERAD2B
   KLMA_60556_misf → KLMA_60556_misf_G1  (endoplasmic reticulum)

7261. KLMA_60556_ER no real function3
   KLMA_60556_misf_G1 → KLMA_60556_misf_G2  (endoplasmic reticulum)

7262. KLMA_60556_ER no real function4
   KLMA_60556_misf_G2 → KLMA_60556_misf_G3  (endoplasmic reticulum)

7263. KLMA 60556 GPImisfoldII
   KLMA_60556_misf_G3 → KLMA_60556_misf_G4  (endoplasmic reticulum)

7264. KLMA_60556_Survaliancecplx formation of misfoled protein_Yos9p_Hrd3p_Hrd1p_Usa1p_Der1p
   KLMA_60556_misf_G4 → KLMA_60556_misf_G5  (endoplasmic reticulum)

7265. KLMA 60556 ERAD sec Dsk2p Rad23p Uba1p complex
   KLMA 60556 misf G6 → KLMA 60556 misfolding  (cytoplasm)

7266. KLMA_60556_degradation_misfolding_c
   KLMA 60556 misfolding → KLMA 60556 subunit  (cytoplasm)

7267. r_KLMA_60556_subunit_degradation
   733 ATP + 733 H2O + KLMA 60556 subunit → 733 H+ + 733 ADP + 733 phosphate + 45 L-glycine + 50 L-serine + 20 L-glutamate + 15 L-glutamine + 25 L-aspartate + 48 L-alanine + 24 L-asparagine + 16 L-arginine + 38 L-threonine + 11 L-cysteine + 17 L-tryptophan + 13 L-methionine + 54 L-leucine + 47 L-valine + 49 L-isoleucine + 24 L-lysine + 21 L-proline + 6 L-histidine + 22 L-phenylalanine + 20 L-tyrosine  (cytoplasm)

7268. KLMA_60556_cycle_accumulation
   KLMA_60556_misf → KLMA_60556_misf2  (endoplasmic reticulum)

7269. KLMA_60556 Mature
   KLMA_60556[Golgi] → KLMA 60556 mature[Golgi]  (Golgi)

7270. KLMA_60557 folding into vm
   KLMA_60557_peptide → KLMA_60557_folding  (vacuolar membrane)

7271. KLMA_60557 Misfolding
   KLMA_60557_folding → KLMA_60557_misfolding  (vacuolar membrane)

7272. KLMA_60557 Misfolding
   KLMA_60557_misfolding → KLMA_60557_subunit  (vacuolar membrane)

7273. KLMA 60558 M9 ERAD2B
   KLMA_60558_M9_misf → KLMA_60558_M9_misf_G1  (endoplasmic reticulum)

7274. KLMA 60558 M9 GPImisfoldII
   KLMA_60558_M9_misf_G3 → KLMA_60558_M9_misf_G4  (endoplasmic reticulum)

7275. KLMA_60558_M9_Survaliancecplx formation of misfoled protein_Yos9p_Hrd3p_Hrd1p_Usa1p_Der1p
   KLMA_60558_M9_misf_G4 → KLMA_60558_M9_misf_G5  (endoplasmic reticulum)

7276. KLMA_60558_degradation_misfolding_c
   KLMA 60558 misfolding → KLMA 60558 subunit  (cytoplasm)

7277. r_KLMA_60558_subunit_degradation
   709 ATP + 709 H2O + KLMA 60558 subunit → 709 H+ + 709 ADP + 709 phosphate + 47 L-glycine + 45 L-serine + 21 L-glutamate + 16 L-glutamine + 13 L-aspartate + 54 L-alanine + 18 L-asparagine + 13 L-arginine + 24 L-threonine + 10 L-cysteine + 4 L-tryptophan + 21 L-methionine + 56 L-leucine + 54 L-valine + 42 L-isoleucine + 27 L-lysine + 15 L-proline + 7 L-histidine + 39 L-phenylalanine + 21 L-tyrosine  (cytoplasm)

7278. KLMA 60558 M9 cycle accumulation
   KLMA_60558_M9_misf → KLMA_60558_M9_misf2  (endoplasmic reticulum)

7279. KLMA 60558 M8 GLNG Golgi N linked glycosylation I sec Och1p complex
   3 GDP-alpha-D-mannose[Golgi] + KLMA 60558 M8[Golgi] → 3 GDP[Golgi] + KLMA 60558 M8 GNG G1[Golgi]  (Golgi)

7280. KLMA 60558 M8 GLNG Golgi N linked glycosylation II sec MPOLI complex
   3 GDP-alpha-D-mannose[Golgi] + KLMA 60558 M8 GNG G1[Golgi] → 3 GDP[Golgi] + KLMA 60558 M8 GNG G2[Golgi]  (Golgi)

7281. KLMA 60558 M8 GLNG Golgi N linked glycosylation III sec MPoLII complex
   23.4 GDP-alpha-D-mannose[Golgi] + KLMA 60558 M8 GNG G2[Golgi] → 23.4 GDP[Golgi] + KLMA 60558 M8 GNG G3[Golgi]  (Golgi)

7282. KLMA 60558 M8 GLNG Golgi N linked glycosylation II sec Mnn1p Mnn2p Mnn5p complex
   3 GDP-alpha-D-mannose[Golgi] + KLMA 60558 M8 GNG G3[Golgi] → 3 GDP[Golgi] + KLMA 60558 M8 GNG G4[Golgi]  (Golgi)

7283. KLMA_60558_M8_GNG_G4 Mature
   KLMA 60558 M8 GNG G4[Golgi] → KLMA 60558 M8 GNG G4 mature[Golgi]  (Golgi)

7284. KLMA 70001 M9 ERAD2B
   KLMA_70001_M9_misf → KLMA_70001_M9_misf_G1  (endoplasmic reticulum)

7285. KLMA 70001 M9 GPImisfoldII
   KLMA_70001_M9_misf_G3 → KLMA_70001_M9_misf_G4  (endoplasmic reticulum)

7286. KLMA_70001_M9_Survaliancecplx formation of misfoled protein_Yos9p_Hrd3p_Hrd1p_Usa1p_Der1p
   KLMA_70001_M9_misf_G4 → KLMA_70001_M9_misf_G5  (endoplasmic reticulum)

7287. KLMA_70001_degradation_misfolding_c
   KLMA 70001 misfolding → KLMA 70001 subunit  (cytoplasm)

7288. r_KLMA_70001_subunit_degradation
   709 ATP + 709 H2O + KLMA 70001 subunit → 709 H+ + 709 ADP + 709 phosphate + 48 L-glycine + 45 L-serine + 21 L-glutamate + 16 L-glutamine + 12 L-aspartate + 54 L-alanine + 18 L-asparagine + 13 L-arginine + 24 L-threonine + 10 L-cysteine + 4 L-tryptophan + 21 L-methionine + 56 L-leucine + 54 L-valine + 42 L-isoleucine + 27 L-lysine + 15 L-proline + 7 L-histidine + 39 L-phenylalanine + 21 L-tyrosine  (cytoplasm)

7289. KLMA 70001 M9 cycle accumulation
   KLMA_70001_M9_misf → KLMA_70001_M9_misf2  (endoplasmic reticulum)

7290. KLMA 70001 M8 GLNG Golgi N linked glycosylation I sec Och1p complex
   3 GDP-alpha-D-mannose[Golgi] + KLMA 70001 M8[Golgi] → 3 GDP[Golgi] + KLMA 70001 M8 GNG G1[Golgi]  (Golgi)

7291. KLMA 70001 M8 GLNG Golgi N linked glycosylation II sec MPOLI complex
   3 GDP-alpha-D-mannose[Golgi] + KLMA 70001 M8 GNG G1[Golgi] → 3 GDP[Golgi] + KLMA 70001 M8 GNG G2[Golgi]  (Golgi)

7292. KLMA 70001 M8 GLNG Golgi N linked glycosylation III sec MPoLII complex
   23.4 GDP-alpha-D-mannose[Golgi] + KLMA 70001 M8 GNG G2[Golgi] → 23.4 GDP[Golgi] + KLMA 70001 M8 GNG G3[Golgi]  (Golgi)

7293. KLMA 70001 M8 GLNG Golgi N linked glycosylation II sec Mnn1p Mnn2p Mnn5p complex
   3 GDP-alpha-D-mannose[Golgi] + KLMA 70001 M8 GNG G3[Golgi] → 3 GDP[Golgi] + KLMA 70001 M8 GNG G4[Golgi]  (Golgi)

7294. KLMA_70001_M8_GNG_G4 Mature
   KLMA 70001 M8 GNG G4[Golgi] → KLMA 70001 M8 GNG G4 mature[Golgi]  (Golgi)

7295. KLMA 70003 OG M1 M9 ERAD2B
   KLMA_70003_OG_M1_M9_misf → KLMA_70003_OG_M1_M9_misf_G1  (endoplasmic reticulum)

7296. KLMA 70003 OG M1 M9 GPImisfoldII
   KLMA_70003_OG_M1_M9_misf_G3 → KLMA_70003_OG_M1_M9_misf_G4  (endoplasmic reticulum)

7297. KLMA_70003_OG_M1_M9_Survaliancecplx formation of misfoled protein_Yos9p_Hrd3p_Hrd1p_Usa1p_Der1p
   KLMA_70003_OG_M1_M9_misf_G4 → KLMA_70003_OG_M1_M9_misf_G5  (endoplasmic reticulum)

7298. KLMA_70003_degradation_misfolding_c
   KLMA 70003 misfolding → KLMA 70003 subunit  (cytoplasm)

7299. r_KLMA_70003_subunit_degradation
   650 ATP + 650 H2O + KLMA 70003 subunit → 650 H+ + 650 ADP + 650 phosphate + 35 L-glycine + 48 L-serine + 23 L-glutamate + 17 L-glutamine + 11 L-aspartate + 34 L-alanine + 19 L-asparagine + 15 L-arginine + 33 L-threonine + 5 L-cysteine + 3 L-tryptophan + 13 L-methionine + 53 L-leucine + 35 L-valine + 48 L-isoleucine + 25 L-lysine + 20 L-proline + 7 L-histidine + 39 L-phenylalanine + 18 L-tyrosine  (cytoplasm)

7300. KLMA 70003 OG M1 M9 cycle accumulation
   KLMA_70003_OG_M1_M9_misf → KLMA_70003_OG_M1_M9_misf2  (endoplasmic reticulum)

7301. KLMA 70003 OG M1 M8 GLNG Golgi N linked glycosylation I sec Och1p complex
   2 GDP-alpha-D-mannose[Golgi] + KLMA 70003 OG M1 M8[Golgi] → 2 GDP[Golgi] + KLMA 70003 OG M1 M8 GNG G1[Golgi]  (Golgi)

7302. KLMA 70003 OG M1 M8 GLNG Golgi N linked glycosylation II sec MPOLI complex
   2 GDP-alpha-D-mannose[Golgi] + KLMA 70003 OG M1 M8 GNG G1[Golgi] → 2 GDP[Golgi] + KLMA 70003 OG M1 M8 GNG G2[Golgi]  (Golgi)

7303. KLMA 70003 OG M1 M8 GLNG Golgi N linked glycosylation III sec MPoLII complex
   15.6 GDP-alpha-D-mannose[Golgi] + KLMA 70003 OG M1 M8 GNG G2[Golgi] → 15.6 GDP[Golgi] + KLMA 70003 OG M1 M8 GNG G3[Golgi]  (Golgi)

7304. KLMA 70003 OG M1 M8 GLNG Golgi N linked glycosylation II sec Mnn1p Mnn2p Mnn5p complex
   2 GDP-alpha-D-mannose[Golgi] + KLMA 70003 OG M1 M8 GNG G3[Golgi] → 2 GDP[Golgi] + KLMA 70003 OG M1 M8 GNG G4[Golgi]  (Golgi)

7305. KLMA 70003 OG M1 M8 GNG G4 GLOG Golgi O linked manosylation I sec Kre2p ktr1p ktr3p complex
   3 GDP-alpha-D-mannose[Golgi] + KLMA 70003 OG M1 M8 GNG G4[Golgi] → 3 GDP[Golgi] + KLMA 70003 OG M1 M8 GNG G4 GOG G1[Golgi]  (Golgi)

7306. KLMA 70003 OG M1 M8 GNG G4 GLOG Golgi O linked manosylation II sec Mnn1p complex
   2 GDP-alpha-D-mannose[Golgi] + KLMA 70003 OG M1 M8 GNG G4 GOG G1[Golgi] → 2 GDP[Golgi] + KLMA 70003 OG M1 M8 GNG G4 GOG G2[Golgi]  (Golgi)

7307. KLMA_70003_OG_M1_M8_GNG_G4_GOG_G2 Mature
   KLMA 70003 OG M1 M8 GNG G4 GOG G2[Golgi] → KLMA 70003 OG M1 M8 GNG G4 GOG G2 mature[Golgi]  (Golgi)

7308. KLMA_70007_ERAD2B
   KLMA_70007_misf → KLMA_70007_misf_G1  (endoplasmic reticulum)

7309. KLMA_70007_ER no real function3
   KLMA_70007_misf_G1 → KLMA_70007_misf_G2  (endoplasmic reticulum)

7310. KLMA_70007_ER no real function4
   KLMA_70007_misf_G2 → KLMA_70007_misf_G3  (endoplasmic reticulum)

7311. KLMA 70007 GPImisfoldII
   KLMA_70007_misf_G3 → KLMA_70007_misf_G4  (endoplasmic reticulum)

7312. KLMA_70007_Survaliancecplx formation of misfoled protein_Yos9p_Hrd3p_Hrd1p_Usa1p_Der1p
   KLMA_70007_misf_G4 → KLMA_70007_misf_G5  (endoplasmic reticulum)

7313. KLMA 70007 ERAD sec Dsk2p Rad23p Uba1p complex
   KLMA 70007 misf G6 → KLMA 70007 misfolding  (cytoplasm)

7314. KLMA_70007_degradation_misfolding_c
   KLMA 70007 misfolding → KLMA 70007 subunit  (cytoplasm)

7315. r_KLMA_70007_subunit_degradation
   674 ATP + 674 H2O + KLMA 70007 subunit → 674 H+ + 674 ADP + 674 phosphate + 51 L-glycine + 47 L-serine + 18 L-glutamate + 7 L-glutamine + 14 L-aspartate + 45 L-alanine + 26 L-asparagine + 18 L-arginine + 30 L-threonine + 14 L-cysteine + 15 L-tryptophan + 19 L-methionine + 48 L-leucine + 38 L-valine + 36 L-isoleucine + 14 L-lysine + 16 L-proline + 7 L-histidine + 34 L-phenylalanine + 23 L-tyrosine  (cytoplasm)

7316. KLMA_70007_cycle_accumulation
   KLMA_70007_misf → KLMA_70007_misf2  (endoplasmic reticulum)

7317. KLMA_70007 Mature
   KLMA_70007[Golgi] → KLMA 70007 mature[Golgi]  (Golgi)

7318. KLMA 70045 OG M1 M9 ERAD2B
   KLMA_70045_OG_M1_M9_misf → KLMA_70045_OG_M1_M9_misf_G1  (endoplasmic reticulum)

7319. KLMA 70045 OG M1 M9 GPImisfoldII
   KLMA_70045_OG_M1_M9_misf_G3 → KLMA_70045_OG_M1_M9_misf_G4  (endoplasmic reticulum)

7320. KLMA 70045 OG M1 M9 sec Cue1p Ubc6p Ubc7p Hrd1p Hrd3p Der1p complex
   KLMA_70045_OG_M1_M9_misf_G4 → KLMA_70045_OG_M1_M9_misf_G5  (endoplasmic reticulum)

7321. KLMA 70045 OG M1 M9 ERADM2 sec Cue1p Ubc6p Ubc7p Doa10p complex
   KLMA_70045_OG_M1_M9_misf_G4 → KLMA_70045_OG_M1_M9_misf_G5  (endoplasmic reticulum)

7322. KLMA_70045_degradation_misfolding_c
   KLMA 70045 misfolding → KLMA 70045 subunit  (cytoplasm)

7323. r_KLMA_70045_subunit_degradation
   757 ATP + 757 H2O + KLMA 70045 subunit → 757 H+ + 757 ADP + 757 phosphate + 44 L-glycine + 25 L-serine + 38 L-glutamate + 20 L-glutamine + 39 L-aspartate + 23 L-alanine + 35 L-asparagine + 12 L-arginine + 42 L-threonine + 3 L-cysteine + 7 L-tryptophan + 17 L-methionine + 52 L-leucine + 45 L-valine + 34 L-isoleucine + 28 L-lysine + 34 L-proline + 25 L-histidine + 33 L-phenylalanine + 28 L-tyrosine  (cytoplasm)

7324. KLMA 70045 OG M1 M9 cycle accumulation
   KLMA_70045_OG_M1_M9_misf → KLMA_70045_OG_M1_M9_misf2  (endoplasmic reticulum)

7325. KLMA 70045 OG M1 M8 GLNG Golgi N linked glycosylation I sec Och1p complex
   8 GDP-alpha-D-mannose[Golgi] + KLMA 70045 OG M1 M8[Golgi] → 8 GDP[Golgi] + KLMA 70045 OG M1 M8 GNG G1[Golgi]  (Golgi)

7326. KLMA 70045 OG M1 M8 GLNG Golgi N linked glycosylation II sec MPOLI complex
   8 GDP-alpha-D-mannose[Golgi] + KLMA 70045 OG M1 M8 GNG G1[Golgi] → 8 GDP[Golgi] + KLMA 70045 OG M1 M8 GNG G2[Golgi]  (Golgi)

7327. KLMA 70045 OG M1 M8 GLNG Golgi N linked glycosylation III sec MPoLII complex
   62.4 GDP-alpha-D-mannose[Golgi] + KLMA 70045 OG M1 M8 GNG G2[Golgi] → 62.4 GDP[Golgi] + KLMA 70045 OG M1 M8 GNG G3[Golgi]  (Golgi)

7328. KLMA 70045 OG M1 M8 GLNG Golgi N linked glycosylation II sec Mnn1p Mnn2p Mnn5p complex
   8 GDP-alpha-D-mannose[Golgi] + KLMA 70045 OG M1 M8 GNG G3[Golgi] → 8 GDP[Golgi] + KLMA 70045 OG M1 M8 GNG G4[Golgi]  (Golgi)

7329. KLMA 70045 OG M1 M8 GNG G4 GLOG Golgi O linked manosylation I sec Kre2p ktr1p ktr3p complex
   3 GDP-alpha-D-mannose[Golgi] + KLMA 70045 OG M1 M8 GNG G4[Golgi] → 3 GDP[Golgi] + KLMA 70045 OG M1 M8 GNG G4 GOG G1[Golgi]  (Golgi)

7330. KLMA 70045 OG M1 M8 GNG G4 GLOG Golgi O linked manosylation II sec Mnn1p complex
   2 GDP-alpha-D-mannose[Golgi] + KLMA 70045 OG M1 M8 GNG G4 GOG G1[Golgi] → 2 GDP[Golgi] + KLMA 70045 OG M1 M8 GNG G4 GOG G2[Golgi]  (Golgi)

7331. KLMA_70045_OG_M1_M8_GNG_G4_GOG_G2 Mature
   KLMA 70045 OG M1 M8 GNG G4 GOG G2[Golgi] → KLMA 70045 OG M1 M8 GNG G4 GOG G2 mature[Golgi]  (Golgi)

7332. KLMA_70045_OG_M1_M8_GNG_G4_GOG_G2_mature_GLER3_final demand
   KLMA_70045_mature → KLMA_70045_folding  (endoplasmic reticulum)

7333. KLMA 70050 M9 ERAD2B
   KLMA_70050_M9_misf → KLMA_70050_M9_misf_G1  (endoplasmic reticulum)

7334. KLMA 70050 M9 GPImisfoldII
   KLMA_70050_M9_misf_G3 → KLMA_70050_M9_misf_G4  (endoplasmic reticulum)

7335. KLMA_70050_M9_Survaliancecplx formation of misfoled protein_Yos9p_Hrd3p_Hrd1p_Usa1p_Der1p
   KLMA_70050_M9_misf_G4 → KLMA_70050_M9_misf_G5  (endoplasmic reticulum)

7336. KLMA_70050_degradation_misfolding_c
   KLMA 70050 misfolding → KLMA 70050 subunit  (cytoplasm)

7337. r_KLMA_70050_subunit_degradation
   621 ATP + 621 H2O + KLMA 70050 subunit → 621 H+ + 621 ADP + 621 phosphate + 34 L-glycine + 47 L-serine + 27 L-glutamate + 11 L-glutamine + 13 L-aspartate + 23 L-alanine + 16 L-asparagine + 12 L-arginine + 26 L-threonine + 8 L-cysteine + 10 L-tryptophan + 21 L-methionine + 59 L-leucine + 32 L-valine + 52 L-isoleucine + 22 L-lysine + 14 L-proline + 7 L-histidine + 32 L-phenylalanine + 13 L-tyrosine  (cytoplasm)

7338. KLMA 70050 M9 cycle accumulation
   KLMA_70050_M9_misf → KLMA_70050_M9_misf2  (endoplasmic reticulum)

7339. KLMA 70050 M8 GLNG Golgi N linked glycosylation I sec Och1p complex
   GDP-alpha-D-mannose[Golgi] + KLMA 70050 M8[Golgi] → GDP[Golgi] + KLMA 70050 M8 GNG G1[Golgi]  (Golgi)

7340. KLMA 70050 M8 GLNG Golgi N linked glycosylation II sec MPOLI complex
   GDP-alpha-D-mannose[Golgi] + KLMA 70050 M8 GNG G1[Golgi] → GDP[Golgi] + KLMA 70050 M8 GNG G2[Golgi]  (Golgi)

7341. KLMA 70050 M8 GLNG Golgi N linked glycosylation III sec MPoLII complex
   7.8 GDP-alpha-D-mannose[Golgi] + KLMA 70050 M8 GNG G2[Golgi] → 7.8 GDP[Golgi] + KLMA 70050 M8 GNG G3[Golgi]  (Golgi)

7342. KLMA 70050 M8 GLNG Golgi N linked glycosylation II sec Mnn1p Mnn2p Mnn5p complex
   GDP-alpha-D-mannose[Golgi] + KLMA 70050 M8 GNG G3[Golgi] → GDP[Golgi] + KLMA 70050 M8 GNG G4[Golgi]  (Golgi)

7343. KLMA_70050_M8_GNG_G4 Mature
   KLMA 70050 M8 GNG G4[Golgi] → KLMA 70050 M8 GNG G4 mature[Golgi]  (Golgi)

7344. KLMA_70077 folding into m
   KLMA 70077 peptide → KLMA 70077 folding  (mitochondrion)

7345. KLMA_70077 Misfolding
   KLMA 70077 folding → KLMA 70077 misfolding  (mitochondrion)

7346. KLMA_70077 Misfolding
   KLMA 70077 misfolding → KLMA 70077 subunit  (mitochondrion)

7347. KLMA_70083_ERAD2B
   KLMA_70083_misf → KLMA_70083_misf_G1  (endoplasmic reticulum)

7348. KLMA_70083_ER no real function3
   KLMA_70083_misf_G1 → KLMA_70083_misf_G2  (endoplasmic reticulum)

7349. KLMA_70083_ER no real function4
   KLMA_70083_misf_G2 → KLMA_70083_misf_G3  (endoplasmic reticulum)

7350. KLMA 70083 GPImisfoldII
   KLMA_70083_misf_G3 → KLMA_70083_misf_G4  (endoplasmic reticulum)

7351. KLMA_70083_Survaliancecplx formation of misfoled protein_Yos9p_Hrd3p_Hrd1p_Usa1p_Der1p
   KLMA_70083_misf_G4 → KLMA_70083_misf_G5  (endoplasmic reticulum)

7352. KLMA 70083 ERAD sec Dsk2p Rad23p Uba1p complex
   KLMA 70083 misf G6 → KLMA 70083 misfolding  (cytoplasm)

7353. KLMA_70083_degradation_misfolding_c
   KLMA 70083 misfolding → KLMA 70083 subunit  (cytoplasm)

7354. r_KLMA_70083_subunit_degradation
   824 ATP + 824 H2O + KLMA 70083 subunit → 824 H+ + 824 ADP + 824 phosphate + 36 L-glycine + 56 L-serine + 29 L-glutamate + 16 L-glutamine + 23 L-aspartate + 45 L-alanine + 29 L-asparagine + 24 L-arginine + 44 L-threonine + 7 L-cysteine + 18 L-tryptophan + 16 L-methionine + 60 L-leucine + 56 L-valine + 40 L-isoleucine + 28 L-lysine + 23 L-proline + 14 L-histidine + 44 L-phenylalanine + 27 L-tyrosine  (cytoplasm)

7355. KLMA_70083_cycle_accumulation
   KLMA_70083_misf → KLMA_70083_misf2  (endoplasmic reticulum)

7356. KLMA_70083 Mature
   KLMA_70083[Golgi] → KLMA 70083 mature[Golgi]  (Golgi)

7357. KLMA 70086 M9 ERAD2B
   KLMA_70086_M9_misf → KLMA_70086_M9_misf_G1  (endoplasmic reticulum)

7358. KLMA 70086 M9 GPImisfoldII
   KLMA_70086_M9_misf_G3 → KLMA_70086_M9_misf_G4  (endoplasmic reticulum)